De Novo Triacylglycerol Biosynthesis TG(18:1(11Z)/18:1(11Z)/20:2(11Z,14Z)) (SMP0074857, PW075873)

Organism: Bos taurus
Category: Metabolic

Description
A triglyceride (TG, triacylglycerol, TAG, or triacylglyceride) is an ester derived from glycerol and three fatty acids. Triglycerides are the main constituents of body fat in humans and other animals, as well as vegetable fat. They are also present in the blood to enable the bidirectional transference of adipose fat and blood glucose from the liver, and are a major component of human skin oils (Wikipedia). De novo biosynthesis of triglycerides is also known as the phosphatidic acid pathway, and it is mainly associated with the liver and adipose tissue. All membrane-localized enzymes are coloured dark green in the image. First, dihydroxyacetone phosphate (or glycerone phosphate) from glycolysis is used by the cytosolic enzyme glycerol-3-phosphate dehydrogenase [NAD(+)] to synthesize sn-glycerol 3-phosphate. Second, the mitochondrial outer membrane enzyme glycerol-3-phosphate acyltransferase esterifies an acyl-group to the sn-1 position of sn-glycerol 3-phosphate to form 1-acyl-sn-glycerol 3-phosphate (lysophosphatidic acid or LPA). The next three steps are localized to the endoplasmic reticulum membrane. The enzyme 1-acyl-sn-glycerol-3-phosphate acyltransferase converts LPA into phosphatidic acid (1,2-diacyl-sn-glycerol 3-phosphate) by esterifying an acyl-group to the sn-2 position of the glycerol backbone. Next, magnesium-dependent phosphatidate phosphatase catalyzes the conversion of phosphatidic acid into diacylglycerol. Last, the enzyme diacylglycerol O-acyltransferase synthesizes triacylglycerol from diacylglycerol and a fatty acyl-CoA.

Steps
1. NADH + Dihydroxyacetone phosphate + Hydrogen Ion => NAD + Glycerol 3-phosphate; enzyme: Glycerol-3-phosphate dehydrogenase [NAD(+)], cytoplasmic (GPD1)
2. Glycerol 3-phosphate + cis-Vaccenoyl-CoA => Coenzyme A + LPA(18:1(11Z)/0:0); enzyme: Dihydroxyacetone phosphate acyltransferase (GNPAT)
3. Transport: LPA(18:1(11Z)/0:0) [Mitochondrial Outer Membrane] => LPA(18:1(11Z)/0:0) [Endoplasmic Reticulum Membrane]
4. LPA(18:1(11Z)/0:0) + cis-Vaccenoyl-CoA => Coenzyme A + PA(18:1(11Z)/18:1(11Z)); enzyme: 1-acyl-sn-glycerol-3-phosphate acyltransferase alpha (AGPAT1)
5. Water + PA(18:1(11Z)/18:1(11Z)) => Phosphate + DG(18:1(11Z)/18:1(11Z)/0:0); enzyme: Lipin 1 (LPIN1)
6. Eicosadienoyl-CoA + DG(18:1(11Z)/18:1(11Z)/0:0) => Coenzyme A + TG(18:1(11Z)/18:1(11Z)/20:2(11Z,14Z)); enzyme: Diacylglycerol O-acyltransferase 1 (DGAT1)

Linked pathways
Glycolysis via Dihydroxyacetone phosphate

Proteins
Glycerol-3-phosphate dehydrogenase [NAD(+)], cytoplasmic (GPD1, Q5EA88); Dihydroxyacetone phosphate acyltransferase (GNPAT, A4IF87); Lipin 1 (LPIN1, E1BPE8); Diacylglycerol O-acyltransferase 1 (DGAT1, Q8MK44); 1-acyl-sn-glycerol-3-phosphate acyltransferase alpha (AGPAT1, Q95JH2)

Metabolites
Coenzyme A; DG(18:1(11Z)/18:1(11Z)/0:0); Dihydroxyacetone phosphate; Eicosadienoyl-CoA; Glycerol 3-phosphate; Hydrogen Ion; LPA(18:1(11Z)/0:0); NAD; NADH; PA(18:1(11Z)/18:1(11Z)); Phosphate; TG(18:1(11Z)/18:1(11Z)/20:2(11Z,14Z)); Water; cis-Vaccenoyl-CoA